One subsystem of blankName (saracardoso/Metabolic_Models), a genome-scale metabolic model of Homo sapiens: 4 reactions and 2 genes.

reaction | equation | compartment | EC | gene rule | PMID
Protoporphyrinogen Oxidase, Mitochondrial | 3 O2 + 2 protoporphyrinogen IX -> 6 H2O + 2 protoporphyrin | mitochondria | 1.3.3.4 | PPOX | 8771201
Ferrochelatase, Mitochondrial | Fe2+ + protoporphyrin -> 2 H+ + heme | mitochondria | 4.99.1.1 | FECH | 7983009
Protoporphyrinogen Oxidase (Aerobic) | 1.5 O2 + protoporphyrinogen IX -> 3 H2O + protoporphyrin | cytosol | - | - | 21749716 Closed in the default model.
Ferrochelatase, Cytosol | Fe2+ + protoporphyrin -> 2 H+ + heme | cytosol | - | - | 21749716

Subsystem: Heme synthesis